One subsystem of 939_or_mb1_mdr_rdr_dp_mb2_lib_bz_fix (JorgeAEP/JorgeEspejel_MasterThesis), a genome-scale metabolic model of an organism or community that the file does not name: 26 reactions and 29 genes.
The model file names no subsystems; reactions are grouped by the subsystem or pathway that their identifiers have in BiGG, VMH, KEGG or MetaCyc, so a group may be only a fragment of its pathway.

- L-Aspartate + GTP + IMP -> N6-(1,2-Dicarboxyethyl)-AMP + GDP + 2 H+ + Phosphate in the cytosol. Adenylosuccinate synthase (EC 6.3.4.4), encoded by GFFONJ_01805.
- N6-(1,2-Dicarboxyethyl)-AMP <-> AMP + Fumarate in the cytosol. Adenylsuccinate lyase (EC 4.3.2.2), encoded by GFFONJ_03216.
- (S)-2-[5-Amino-1-(5-phospho-D-ribosyl)imidazole-4-carboxamido]succinate <-> 5-Amino-1-(5-Phospho-D-ribosyl)imidazole-4-carboxamide + Fumarate in the cytosol. Adenylosuccinate lyase (EC 4.3.2.2), encoded by GFFONJ_03216.
- 10-Formyltetrahydrofolate + 5-Amino-1-(5-Phospho-D-ribosyl)imidazole-4-carboxamide <-> 5-Formamido-1-(5-phospho-D-ribosyl)imidazole-4-carboxamide + 5,6,7,8-Tetrahydrofolate in the cytosol. Phosphoribosylaminoimidazolecarboxamide formyltransferase (EC 2.1.2.3), encoded by GFFONJ_01321.
- H2O + IMP <-> 5-Formamido-1-(5-phospho-D-ribosyl)imidazole-4-carboxamide in the cytosol. IMP cyclohydrolase (EC 2.1.2.3, 3.5.4.10), encoded by GFFONJ_01321.
- 10-Formyltetrahydrofolate + N1-(5-Phospho-D-ribosyl)glycinamide <-> N2-Formyl-N1-(5-phospho-D-ribosyl)glycinamide + H+ + 5,6,7,8-Tetrahydrofolate in the cytosol. Phosphoribosylglycinamide formyltransferase (EC 2.1.2.2), encoded by GFFONJ_03452 or GFFONJ_03453.
- ATP + N2-Formyl-N1-(5-phospho-D-ribosyl)glycinamide + L-Glutamine + H2O -> ADP + 2-(Formamido)-N1-(5-phospho-D-ribosyl)acetamidine + L-Glutamate + 2 H+ + Phosphate in the cytosol. Phosphoribosylformylglycinamidine synthase (EC 6.3.5.3), encoded by GFFONJ_03205 or GFFONJ_03207 or (GFFONJ_03205 and GFFONJ_03207 and GFFONJ_03210).
- ATP + 2-(Formamido)-N1-(5-phospho-D-ribosyl)acetamidine -> ADP + 5-amino-1-(5-phospho-D-ribosyl)imidazole + H+ + Phosphate in the cytosol. Phosphoribosylaminoimidazole synthase (EC 6.3.3.1), encoded by GFFONJ_03452.
- 5-amino-1-(5-phospho-D-ribosyl)imidazole + ATP + Bicarbonate -> 5-phosphoribosyl-5-carboxyaminoimidazole + ADP + H+ + Phosphate in the cytosol. Phosphoribosylaminoimidazole carboxylase (EC 6.3.4.18), encoded by GFFONJ_01623.
- 5-amino-1-(5-phospho-D-ribosyl)imidazole-4-carboxylate <-> 5-phosphoribosyl-5-carboxyaminoimidazole in the cytosol. Phosphoribosylaminoimidazole carboxylase (mutase rxn) (EC 5.4.99.18), encoded by GFFONJ_01622.
- (S)-Dihydroorotate + Fumarate -> Orotate + Succinate in the cytosol. Fumarate dependent DHORD (EC 1.3.98.1), encoded by GFFONJ_00548.
- Orotate + 5-Phospho-alpha-D-ribose 1-diphosphate -> Orotidine 5'-phosphate + Diphosphate in the cytosol. Orotate phosphoribosyltransferase (EC 2.4.2.10), encoded by GFFONJ_04035.
- H+ + Orotidine 5'-phosphate -> CO2 + UMP in the cytosol. Orotidine-5'-phosphate decarboxylase (EC 4.1.1.23), encoded by GFFONJ_01127.
- L-Aspartate + Carbamoyl phosphate -> N-Carbamoyl-L-aspartate + H+ + Phosphate in the cytosol. Aspartate carbamoyltransferase (EC 2.1.3.2), encoded by GFFONJ_03475.
- (S)-Dihydroorotate + H2O <-> N-Carbamoyl-L-aspartate + H+ in the cytosol. Dihydroorotase (EC 3.5.2.3), encoded by GFFONJ_00189 or GFFONJ_02423 or GFFONJ_03476.
- ATP + L-Glutamine + H2O + UTP -> ADP + CTP + L-Glutamate + 2 H+ + Phosphate in the cytosol. CTP synthase (glutamine) (EC 6.3.4.2), encoded by GFFONJ_03602.
- (S)-Dihydroorotate + Ubiquinone-8 -> Orotate + Ubiquinol-8 in the cytosol. Dihydoorotic acid dehydrogenase (quinone8), encoded by GFFONJ_00548.
- (S)-Dihydroorotate + Menaquinone 8 -> Menaquinol 8 + Orotate in the cytosol. Dihydroorotic acid (menaquinone-8), encoded by GFFONJ_00548.
- L-Glutamine + H2O + 5-Phospho-alpha-D-ribose 1-diphosphate -> L-Glutamate + Diphosphate + 5-Phospho-beta-D-ribosylamine in the cytosol. Glutamine phosphoribosyldiphosphate amidotransferase (EC 2.4.2.14), encoded by GFFONJ_04132.
- ATP + Glycine + 5-Phospho-beta-D-ribosylamine <-> ADP + N1-(5-Phospho-D-ribosyl)glycinamide + H+ + Phosphate in the cytosol. Phosphoribosylglycinamide synthase (EC 6.3.4.13), encoded by GFFONJ_00274 or GFFONJ_03452.
- H2O + IMP + NAD+ -> H+ + NADH + Xanthosine 5'-phosphate in the cytosol. IMP dehydrogenase (EC 1.1.1.205), encoded by GFFONJ_02056 or GFFONJ_04147.
- ATP + Ammonium + Xanthosine 5'-phosphate -> AMP + GMP + 2 H+ + Diphosphate in the cytosol. GMP synthase (EC 6.3.5.2), encoded by GFFONJ_04140.
- DATP + GMP <-> DADP + GDP in the cytosol. Guanylate kinase  GMPdATP (EC 2.7.4.8), encoded by GFFONJ_04117.
- ATP + L-Glutamine + H2O + Xanthosine 5'-phosphate -> AMP + L-Glutamate + GMP + 2 H+ + Diphosphate in the cytosol. GMP synthase (EC 6.3.5.2), encoded by GFFONJ_04140.
- 5-amino-1-(5-phospho-D-ribosyl)imidazole-4-carboxylate + L-Aspartate + ATP -> (S)-2-[5-Amino-1-(5-phospho-D-ribosyl)imidazole-4-carboxamido]succinate + ADP + H+ + Phosphate in the cytosol. Phosphoribosylaminoimidazolesuccinocarboxamide synthase (EC 6.3.2.6), encoded by GFFONJ_03211.
- Alpha-D-Ribose 5-phosphate + Uracil <-> H2O + Pseudouridine 5 phosphate in the cytosol. YUMP synthetase, encoded by GFFONJ_00298 or GFFONJ_00872 or GFFONJ_01382 or (GFFONJ_00298 and GFFONJ_01812).

Genes: GFFONJ_03216, GFFONJ_01805, GFFONJ_01321, GFFONJ_01623, GFFONJ_01622, GFFONJ_03475, GFFONJ_03602, GFFONJ_00548, GFFONJ_00189, GFFONJ_02423, GFFONJ_03476, GFFONJ_03452, GFFONJ_03453, GFFONJ_04117, GFFONJ_04132, GFFONJ_04140, GFFONJ_02056, GFFONJ_04147, GFFONJ_01127, GFFONJ_04035, GFFONJ_00274, GFFONJ_03211, GFFONJ_03205, GFFONJ_03207, GFFONJ_03210, GFFONJ_00298, GFFONJ_00872, GFFONJ_01382, GFFONJ_01812

Subsystem: Purine and Pyrimidine Biosynthesis